Cardiolipin Biosynthesis CL(a-13:0/i-22:0/i-21:0/a-13:0)[rac] (PW559911)

Organism: Mus musculus
Category: Metabolic
Propagated by homology from PW513845

Summary
Cardiolipin (CL) is an important component of the inner mitochondrial membrane where it constitutes about 20% of the total lipid composition. It is essential for the optimal function of numerous enzymes that are involved in mitochondrial energy metabolism (Wikipedia). Cardiolipin biosynthesis occurs mainly in the mitochondria, but there also exists an alternative synthesis route for CDP-diacylglycerol that takes place in the endoplasmic reticulum. This second route may supplement this pathway. All membrane-localized enzymes are coloured dark green in the image. First, dihydroxyacetone phosphate (or glycerone phosphate) from glycolysis is used by the cytosolic enzyme glycerol-3-phosphate dehydrogenase [NAD(+)] to synthesize sn-glycerol 3-phosphate. Second, the mitochondrial outer membrane enzyme glycerol-3-phosphate acyltransferase esterifies an acyl-group to the sn-1 position of sn-glycerol 3-phosphate to form 1-acyl-sn-glycerol 3-phosphate (lysophosphatidic acid or LPA). Third, the enzyme 1-acyl-sn-glycerol-3-phosphate acyltransferase converts LPA into phosphatidic acid (PA or 1,2-diacyl-sn-glycerol 3-phosphate) by esterifying an acyl-group to the sn-2 position of the glycerol backbone. PA is then transferred to the inner mitochondrial membrane to continue cardiolipin synthesis. Fourth, magnesium-dependent phosphatidate cytidylyltransferase catalyzes the conversion of PA into CDP-diacylglycerol. Fifth, CDP-diacylglycerol--glycerol-3-phosphate 3-phosphatidyltransferase synthesizes phosphatidylglycerophosphate (PGP). Sixth, phosphatidylglycerophosphatase and protein-tyrosine phosphatase dephosphorylates PGP to form phosphatidylglycerol (PG). Last, cardiolipin synthase catalyzes the synthesis of cardiolipin by transferring a phosphatidyl group from a second CDP-diacylglycerol to PG. It requires a divalent metal cation cofactor.

Proteins
Glycerol-3-phosphate dehydrogenase [NAD(+)], cytoplasmic (Gpd1, P13707); Glycerol-3-phosphate dehydrogenase [NAD(+)], cytoplasmic (Gpd1, Q5DTS5); 1-Acyl-sn-glycerol-3-phosphate acyltransferase epsilon (Agpat5, Q9D1E8); 1-acyl-sn-glycerol-3-phosphate acyltransferase epsilon (Agpat5, Q8CGN6); Phosphatidate cytidylyltransferase 2 (Cds2, Q99L43); Phosphatidate cytidylyltransferase 2 (Cds2, Q6NSU1); CDP-diacylglycerol--glycerol-3-phosphate 3-phosphatidyltransferase, mitochondrial (Pgs1, Q8BHF7); CDP-diacylglycerol--glycerol-3-phosphate 3-phosphatidyltransferase, mitochondrial (Pgs1, Q8R4R7); Phosphatidylglycerophosphatase and protein-tyrosine phosphatase 1 (Ptpmt1, Q66GT5); Phosphatidylglycerophosphatase and protein-tyrosine phosphatase 1 (Ptpmt1, Q9D622); Glycerol-3-phosphate acyltransferase; Cardiolipin synthase

Genes in the diagram
Gpam, Crls1

Metabolites
Anteisotridecanoyl-CoA; CDP-DG(a-13:0/i-22:0); CDP-DG(i-21:0/a-13:0); Coenzyme A; Cytidine monophosphate; Cytidine triphosphate; Dihydroxyacetone phosphate; Glycerol 3-phosphate; Hydrogen Ion; Isodocosanoyl-CoA; LysoPA(a-13:0/0:0); NAD; NADH; PA(a-13:0/i-22:0); PG(16:0/16:0); PGP(a-13:0/i-22:0); Phosphate; Pyrophosphate; Water

Reactions among these elements
1. Dihydroxyacetone phosphate + NADH => Glycerol 3-phosphate + NAD; catalyst: Glycerol-3-phosphate dehydrogenase [NAD(+)], cytoplasmic (Gpd1)
2. Anteisotridecanoyl-CoA + Glycerol 3-phosphate => Coenzyme A + LysoPA(a-13:0/0:0); catalyst: Glycerol-3-phosphate acyltransferase
3. LysoPA(a-13:0/0:0) + Isodocosanoyl-CoA => PA(a-13:0/i-22:0) + Coenzyme A; catalyst: 1-Acyl-sn-glycerol-3-phosphate acyltransferase epsilon
4. Cytidine triphosphate + PA(a-13:0/i-22:0) => Pyrophosphate + CDP-DG(a-13:0/i-22:0); catalyst: Phosphatidate cytidylyltransferase 2
5. CDP-DG(a-13:0/i-22:0) + Glycerol 3-phosphate => PGP(a-13:0/i-22:0) + Cytidine monophosphate; catalyst: CDP-diacylglycerol--glycerol-3-phosphate 3-phosphatidyltransferase, mitochondrial